Ether lipid metabolism - Nocardia farcinica NCTC11134
KEGG pathway nfr00565
Organism: Nocardia farcinica NCTC11134 (Prokaryotes > Bacteria > Actinomycetota > Nocardia)
Projected from a reference pathway through KEGG orthologs, so not all of it need apply to this organism.
Only part of this genome's gene assignments is listed here.
Class: Metabolism > Lipid metabolism

## Reactions
* Acylglycerone phosphate => O-Alkylglycerone phosphate. Acylglycerone phosphate + Long-chain alcohol <=> O-Alkylglycerone phosphate + Long-chain acid anion (R04311, EC 2.5.1.26). Catalysed by alkyldihydroxyacetonephosphate synthase: ERS450000_02762.
